Cardiolipin Biosynthesis CL(18:0/20:2(11Z,14Z)/18:1(9Z)/22:5(7Z,10Z,13Z,16Z,19Z)) (SMP0650956)

Organism: Rattus norvegicus
Category: Metabolite Pathway / Metabolic
Propagated by homology from SMP0213049

Description:
Cardiolipin (CL) is an important component of the inner mitochondrial membrane where it constitutes about 20% of the total lipid composition. It is essential for the optimal function of numerous enzymes that are involved in mitochondrial energy metabolism (Wikipedia). Cardiolipin biosynthesis occurs mainly in the mitochondria, but there also exists an alternative synthesis route for CDP-diacylglycerol that takes place in the endoplasmic reticulum. This second route may supplement this pathway. All membrane-localized enzymes are coloured dark green in the image. First, dihydroxyacetone phosphate (or glycerone phosphate) from glycolysis is used by the cytosolic enzyme glycerol-3-phosphate dehydrogenase [NAD(+)] to synthesize sn-glycerol 3-phosphate. Second, the mitochondrial outer membrane enzyme glycerol-3-phosphate acyltransferase esterifies an acyl-group to the sn-1 position of sn-glycerol 3-phosphate to form 1-acyl-sn-glycerol 3-phosphate (lysophosphatidic acid or LPA). Third, the enzyme 1-acyl-sn-glycerol-3-phosphate acyltransferase converts LPA into phosphatidic acid (PA or 1,2-diacyl-sn-glycerol 3-phosphate) by esterifying an acyl-group to the sn-2 position of the glycerol backbone. PA is then transferred to the inner mitochondrial membrane to continue cardiolipin synthesis. Fourth, magnesium-dependent phosphatidate cytidylyltransferase catalyzes the conversion of PA into CDP-diacylglycerol. Fifth, CDP-diacylglycerol--glycerol-3-phosphate 3-phosphatidyltransferase synthesizes phosphatidylglycerophosphate (PGP). Sixth, phosphatidylglycerophosphatase and protein-tyrosine phosphatase dephosphorylates PGP to form phosphatidylglycerol (PG). Last, cardiolipin synthase catalyzes the synthesis of cardiolipin by transferring a phosphatidyl group from a second CDP-diacylglycerol to PG. It requires a divalent metal cation cofactor.

References:
PMID 15057822, PMID 22673903, PMID 15489334, PMID 15632090